One subsystem of lb-wt_exponential_phaseContext_Model (extrevaro/e-merlin), a genome-scale metabolic model of Pseudomonas putida KT2440: 5 reactions and 7 genes.
The model file names no subsystems; reactions are grouped by the subsystem or pathway that their identifiers have in BiGG, VMH, KEGG or MetaCyc, so a group may be only a fragment of its pathway.

1. Phenylpyruvate decarboxylase, EC 4.1.1.-, 4.1.1.43
   H+ + Phenylpyruvate → CO2 + Phenylacetaldehyde  (cytosol)

2. Cytochrome c reductase  pqq dependent
   2 Ferricytochrome c C42H52FeN8O6S2 [cytosol] + Reduced pyrroloquinoline-quinone [periplasm] → 2 Ferrocytochrome c C42H53FeN8O6S2 [cytosol] + Pyrroloquinoline-quinone [periplasm]
   Genes: PP_2675

3. Glycol dehydrogenase  forward rxn  ethanol   acetaldehyde
   Glycol + Pyrroloquinoline-quinone → Glycolaldehyde + Reduced pyrroloquinoline-quinone  (periplasm)
   Genes: PP_2674 or PP_2679

4. Phenethylamine pqq  oxidoreductase  deaminating
   H2O + Phenethylamine + Pyrroloquinoline-quinone → Ammonium + Phenylacetaldehyde + Reduced pyrroloquinoline-quinone  (periplasm)
   Genes: PP_3459 and PP_3460 and PP_3461 and PP_3462

5. PhenylethylalcoholPQQ oxidoreductase
   Phenylethyl alcohol + Pyrroloquinoline-quinone → Phenylacetaldehyde + Reduced pyrroloquinoline-quinone  (periplasm)
   Genes: PP_2674 or PP_2679

Subsystem: Aromatic Compounds Degradation, Phenylacetyl CoA Catabolom